Pentose phosphate pathway in Bartonella bacilliformis KC583
Subsystem of Bartonella_bacilliformis_KC583_SEED_model (yw595/SEED), a genome-scale metabolic model of Bartonella bacilliformis KC583. It holds 4 reactions and 3 genes.

reaction | equation | compartment | EC | gene rule | PMID
Sedoheptulose-7-phosphate:D-glyceraldehyde-3-phosphate | Glyceraldehyde3-phosphate + Sedoheptulose7-phosphate <-> D-fructose-6-phosphate + D-Erythrose4-phosphate | cytosol | 2.2.1.2 | peg.1076 | -
D-Fructose 6-phosphate:D-glyceraldehyde-3-phosphate glycolaldehyde | D-fructose-6-phosphate + Glyceraldehyde3-phosphate <-> D-Xylulose5-phosphate + D-Erythrose4-phosphate | cytosol | 2.2.1.1 | peg.1102 | -
D-Ribulose-5-phosphate 3-epimerase | D-Ribulose5-phosphate <-> D-Xylulose5-phosphate | cytosol | 5.1.3.1 | peg.865 | -
Sedoheptulose-7-phosphate:D-glyceraldehyde-3-phosphate | Glyceraldehyde3-phosphate + Sedoheptulose7-phosphate <-> ribose-5-phosphate + D-Xylulose5-phosphate | cytosol | 2.2.1.1 | peg.1102 | -

Genes: peg.1102, peg.1076, peg.865